A KEGG organism pathway
Organism: Bacillus sp. A260 (Prokaryotes > Bacteria > Bacilli > Bacillus)
Projected from a reference pathway through KEGG orthologs, so not all of it need apply to this organism.
Only part of this genome's gene assignments is listed here.

[Reactions]
  Catechol => 2-Hydroxymuconate semialdehyde. Catechol + Oxygen <=> 2-Hydroxymuconate semialdehyde (R00816, EC 1.13.11.2). Catalysed by catechol 2,3-dioxygenase: GD442_16745, GD442_21385.
  2-Hydroxymuconate <=> gamma-Oxalocrotonate (R03966, EC 5.3.2.6). Catalysed by 4-oxalocrotonate tautomerase: GD442_26255.
  Acetoacetyl-CoA => Acetyl-CoA. 2 Acetyl-CoA <=> CoA + Acetoacetyl-CoA (R00238, EC 2.3.1.9). Catalysed by acetyl-CoA C-acetyltransferase: GD442_26100.
  3-Sulfocatechol => 2-Hydroxymuconate. 3-Sulfocatechol + Oxygen + H2O <=> 2-Hydroxymuconate + Sulfite (R07795, EC 1.13.11.2). Catalysed by catechol 2,3-dioxygenase: GD442_16745, GD442_21385.

This pathway is Benzoate degradation - Bacillus sp. A260.
KEGG pathway baaz00362
Class: Metabolism > Xenobiotics biodegradation and metabolism
